Rectum.out.p_ctg.gfa.seq.fa.len.linear.fa.bin.1402 (ParkinsonLab/ChickenGIT_modeling): bacterial bioluminescence
Organism: an organism or community that the file does not name
6 reactions and 1 gene.

1. Dodecanoyl-[acyl-carrier-protein] hydrolase, EC 3.1.2.21
   H2O + Dodecanoyl-ACP -> H+ + ACP + ddca  (cytosol)
   Genes: Rectum_out_p_ctg_gfa_seq_fa_len_linear_f_926142_924019

2. fatty-acyl-ACP hydrolase, EC 3.1.2.14
   H2O + Decanoyl-ACP -> H+ + ACP + Decanoate  (cytosol)

3. fatty-acyl-ACP hydrolase, EC 3.1.2.14
   H2O + Myristoyl-ACP -> H+ + ACP + Myristic acid  (cytosol)

4. fatty-acyl-ACP hydrolase, EC 3.1.2.14
   H2O + Octanoyl-ACP -> H+ + ACP + octanoate  (cytosol)

5. fatty-acyl-ACP hydrolase, EC 3.1.2.14
   H2O + Octadecanoyl-ACP -> H+ + ACP + ocdca  (cytosol)

6. RXN-9548, EC 3.1.2.14
   H2O + Stearoyl-[acyl-carrier protein] -> H+ + ACP + ocdca  (cytosol)